Cardiolipin Biosynthesis CL(18:2(9Z,12Z)/22:5(4Z,7Z,10Z,13Z,16Z)/16:1(9Z)/22:6(4Z,7Z,10Z,13Z,16Z,19Z)) (SMP0296634, PW302277)

Organism: Mus musculus
Category: Metabolite Pathway / Metabolic
Propagated by homology from PW220229

Summary:
Cardiolipin (CL) is an important component of the inner mitochondrial membrane where it constitutes about 20% of the total lipid composition. It is essential for the optimal function of numerous enzymes that are involved in mitochondrial energy metabolism (Wikipedia). Cardiolipin biosynthesis occurs mainly in the mitochondria, but there also exists an alternative synthesis route for CDP-diacylglycerol that takes place in the endoplasmic reticulum. This second route may supplement this pathway. All membrane-localized enzymes are coloured dark green in the image. First, dihydroxyacetone phosphate (or glycerone phosphate) from glycolysis is used by the cytosolic enzyme glycerol-3-phosphate dehydrogenase [NAD(+)] to synthesize sn-glycerol 3-phosphate. Second, the mitochondrial outer membrane enzyme glycerol-3-phosphate acyltransferase esterifies an acyl-group to the sn-1 position of sn-glycerol 3-phosphate to form 1-acyl-sn-glycerol 3-phosphate (lysophosphatidic acid or LPA). Third, the enzyme 1-acyl-sn-glycerol-3-phosphate acyltransferase converts LPA into phosphatidic acid (PA or 1,2-diacyl-sn-glycerol 3-phosphate) by esterifying an acyl-group to the sn-2 position of the glycerol backbone. PA is then transferred to the inner mitochondrial membrane to continue cardiolipin synthesis. Fourth, magnesium-dependent phosphatidate cytidylyltransferase catalyzes the conversion of PA into CDP-diacylglycerol. Fifth, CDP-diacylglycerol--glycerol-3-phosphate 3-phosphatidyltransferase synthesizes phosphatidylglycerophosphate (PGP). Sixth, phosphatidylglycerophosphatase and protein-tyrosine phosphatase dephosphorylates PGP to form phosphatidylglycerol (PG). Last, cardiolipin synthase catalyzes the synthesis of cardiolipin by transferring a phosphatidyl group from a second CDP-diacylglycerol to PG. It requires a divalent metal cation cofactor.

Reactions among these elements:
1. Dihydroxyacetone phosphate + NADH => Glycerol 3-phosphate + NAD; enzyme: Glycerol-3-phosphate dehydrogenase [NAD(+)], cytoplasmic (Gpd1)
2. Linoleoyl-CoA + Glycerol 3-phosphate => Coenzyme A + LysoPA(18:2(9Z,12Z)/0:0); enzyme: Glycerol-3-phosphate acyltransferase (Gpam), glycerol-3-phosphate acyltransferase
3. LysoPA(18:2(9Z,12Z)/0:0) + Osbondoyl-CoA => PA(18:2(9Z,12Z)/22:5(4Z,7Z,10Z,13Z,16Z)) + Coenzyme A; enzyme: 1-Acyl-sn-glycerol-3-phosphate acyltransferase epsilon (Agpat5)
4. Cytidine triphosphate + PA(18:2(9Z,12Z)/22:5(4Z,7Z,10Z,13Z,16Z)) => Pyrophosphate + CDP-DG(18:2(9Z,12Z)/22:5(4Z,7Z,10Z,13Z,16Z)); enzyme: Phosphatidate cytidylyltransferase 2 (Cds2)
5. CDP-DG(18:2(9Z,12Z)/22:5(4Z,7Z,10Z,13Z,16Z)) + Glycerol 3-phosphate => PGP(18:2(9Z,12Z)/22:5(4Z,7Z,10Z,13Z,16Z)) + Cytidine monophosphate; enzyme: CDP-diacylglycerol--glycerol-3-phosphate 3-phosphatidyltransferase, mitochondrial (Pgs1)

Proteins:
Glycerol-3-phosphate dehydrogenase [NAD(+)], cytoplasmic (Gpd1, P13707); Glycerol-3-phosphate dehydrogenase [NAD(+)], cytoplasmic (Gpd1, Q5DTS5); 1-Acyl-sn-glycerol-3-phosphate acyltransferase epsilon (Agpat5, Q9D1E8); 1-acyl-sn-glycerol-3-phosphate acyltransferase epsilon (Agpat5, Q8CGN6); Phosphatidate cytidylyltransferase 2 (Cds2, Q99L43); Phosphatidate cytidylyltransferase 2 (Cds2, Q6NSU1); CDP-diacylglycerol--glycerol-3-phosphate 3-phosphatidyltransferase, mitochondrial (Pgs1, Q8BHF7); CDP-diacylglycerol--glycerol-3-phosphate 3-phosphatidyltransferase, mitochondrial (Pgs1, Q8R4R7); Phosphatidylglycerophosphatase and protein-tyrosine phosphatase 1 (Ptpmt1, Q66GT5); Phosphatidylglycerophosphatase and protein-tyrosine phosphatase 1 (Ptpmt1, Q9D622); Glycerol-3-phosphate acyltransferase; Cardiolipin synthase

Genes in the diagram:
Gpam, Crls1

Metabolites:
CDP-DG(16:1(9Z)/22:6(4Z,7Z,10Z,13Z,16Z,19Z)); CDP-DG(18:2(9Z,12Z)/22:5(4Z,7Z,10Z,13Z,16Z)); Coenzyme A; Cytidine monophosphate; Cytidine triphosphate; Dihydroxyacetone phosphate; Glycerol 3-phosphate; Hydrogen Ion; Linoleoyl-CoA; LysoPA(18:2(9Z,12Z)/0:0); NAD; NADH; Osbondoyl-CoA; PA(18:2(9Z,12Z)/22:5(4Z,7Z,10Z,13Z,16Z)); PG(16:0/16:0); PGP(18:2(9Z,12Z)/22:5(4Z,7Z,10Z,13Z,16Z)); Phosphate; Pyrophosphate; Water

References:
PMID 3027100, PMID 3755721, PMID 3015943, PMID 1721057, PMID 16682971, PMID 16141072